One subsystem of iCY1106 (ModelSEED/ModelSEEDDatabase), a genome-scale metabolic model of an organism or community that the file does not name: 110 reactions and 54 genes.

reaction | equation | compartment | EC | gene rule | PMID
ADP-ribose diphosphatase | H2O + ADP-D-ribose → 2 H+ + adenosine 5'-monophosphate + d-ribose 5-phosphate | cytoplasm | 3.6.1.13 | MA-073-302 | -
Adenine phosphoribosyltransferase | 5-phospho-alpha-d-ribose 1-diphosphate + adenine ⇌ adenosine 5'-monophosphate + diphosphate | cytoplasm | 2.4.2.7 | MA-139-294 | -
5-nucleotidase | H+ + H2O + adenosine 5'-monophosphate → orthophosphate + adenosine | cytoplasm | 3.1.3.5 | MA-073-322 | -
Adenosine kinase | adenosine 5'-triphosphate + adenosine → H+ + adenosine 5'-diphosphate + adenosine 5'-monophosphate | cytoplasm | 2.7.1.20 | MA-297-533 | -
phosphoribosylaminoimidazolesuccinocarboxamide synthase | adenosine 5'-triphosphate + l-aspartate + 1-(5-phospho-d-ribosyl)-5-amino-4-imidazolecarboxylate ⇌ H+ + adenosine 5'-diphosphate + orthophosphate + (2s)-2-[5-amino-1-(5-phospho-beta-d-ribosyl)imidazole-4-carboxamido]succinic acid | cytoplasm | 6.3.2.6 | MA-297-243 | -
Nucleoside diphosphate kinase | adenosine 5'-triphosphate + GDP C10H12N5O11P2 ⇌ adenosine 5'-diphosphate + GTP C10H12N5O14P3 | cytoplasm | 2.7.4.6 | MA-120-261 | -
Guanylate kinase | adenosine 5'-triphosphate + 2'-deoxyguanosine 5'-phosphate ⇌ adenosine 5'-diphosphate + 2'-deoxyguanosine 5'-diphosphate | cytoplasm | 2.7.4.8 | (MA-067-55) or (MA-139-347) | -
Guanylate kinase | adenosine 5'-triphosphate + H+ + guanosine 5'-phosphate ⇌ adenosine 5'-diphosphate + GDP C10H12N5O11P2 | cytoplasm | 2.7.4.8 | MA-139-347 | -
ribonucleoside-diphosphate reductase | adenosine 5'-diphosphate + reduced thioredoxin → H+ + H2O + oxidized thioredoxin + 2'-deoxyadenosine 5'-diphosphate | cytoplasm | 1.17.4.1 | MA-120-138 and MA-055-211 and MA-128-69 and MA-323-58 | -
Nucleoside diphosphate kinase | adenosine 5'-triphosphate + H+ + 2'-deoxyadenosine 5'-diphosphate → adenosine 5'-diphosphate + 2'-deoxyadenosine 5'-triphosphate | cytoplasm | 2.7.4.6 | MA-120-261 | -
Adenylate kinase | 2 adenosine 5'-diphosphate ⇌ adenosine 5'-triphosphate + H+ + adenosine 5'-monophosphate | cytoplasm | 2.7.4.3 | (MA-072-330) or (MA-334-247) | -
GMP synthase | adenosine 5'-triphosphate + H2O + l-glutamine + xanthosine 5'-phosphate ⇌ 2 H+ + adenosine 5'-monophosphate + diphosphate + l-glutamate + guanosine 5'-phosphate | cytoplasm | 6.3.5.2 | (MA-153-253) or (MA-101-532) | -
AMP deaminase | H+ + H2O + adenosine 5'-monophosphate → ammonia + IMP | cytoplasm | 3.5.4.6 | MA-189-431 | -
5-nucleotidase | H+ + H2O + IMP → orthophosphate + inosine | cytoplasm | 3.1.3.5 | MA-073-322 | -
purine-nucleoside phosphorylase | orthophosphate + inosine → H+ + d-ribose 1-phosphate + hypoxanthine | cytoplasm | 2.4.2.1 | (MA-173-30) or (MA-162-7) | -
purine-nucleoside phosphorylase | orthophosphate + deoxyinosine ⇌ H+ + 2-deoxy-d-ribose 1-phosphate + hypoxanthine | cytoplasm | 2.4.2.1 | (MA-173-30) or (MA-162-7) | -
purine-nucleoside phosphorylase | orthophosphate + 2'-deoxyadenosine ⇌ H+ + 2-deoxy-d-ribose 1-phosphate + adenine | cytoplasm | 2.4.2.1 | (MA-173-30) or (MA-162-7) | -
purine-nucleoside phosphorylase | H+ + 2-deoxy-d-ribose 1-phosphate + guanine ⇌ orthophosphate + deoxyguanosine | cytoplasm | 2.4.2.1 | (MA-173-30) or (MA-162-7) | -
5-nucleotidase | orthophosphate + deoxyguanosine ⇌ H+ + H2O + 2'-deoxyguanosine 5'-phosphate | cytoplasm | 3.1.3.5 | (MA-073-322) or (MA-317-43) | -
Hypoxanthine phosphoribosyltransferase | 5-phospho-alpha-d-ribose 1-diphosphate + hypoxanthine → diphosphate + IMP | cytoplasm | 2.4.2.8 | MA-090-8 | -
IMP dehydrogenase | H2O + nad+ + IMP → H+ + NADH + xanthosine 5'-phosphate | cytoplasm | 1.1.1.205 | MA-213-65 | -
5-nucleotidase | H+ + H2O + xanthosine 5'-phosphate → orthophosphate + xanthosine | cytoplasm | 3.1.3.5 | MA-073-322 | -
purine-nucleoside phosphorylase | orthophosphate + xanthosine ⇌ H+ + d-ribose 1-phosphate + xanthine | cytoplasm | 2.4.2.1 | (MA-173-30) or (MA-162-7) | -
purine-nucleoside phosphorylase | orthophosphate + guanosine ⇌ H+ + d-ribose 1-phosphate + guanine | cytoplasm | 2.4.2.1 | (MA-173-30) or (MA-162-7) | -
guanine deaminase | H+ + H2O + guanine → ammonia + xanthine | cytoplasm | 3.5.4.3 | MA-139-151 | -
xanthine dehydrogenase | H2O + nad+ + xanthine → H+ + NADH + urate;uric acid | cytoplasm | 1.17.1.4 | MA-326-86 | -
urate oxidase | H2O + oxygen + urate;uric acid → hydrogen peroxide + 5-hydroxyisourate | cytoplasm | 1.7.3.3 | (MA-073-134) or (MA-139-57) | -
xanthine oxidase | H2O + oxygen + xanthine → hydrogen peroxide + urate;uric acid | cytoplasm | 1.17.3.2 | MA-326-86 | -
adenine phosphoribosyltransferase/Hypoxanthine phosphoribosyltransferase | 5-phospho-alpha-d-ribose 1-diphosphate + guanine ⇌ diphosphate + guanosine 5'-phosphate | cytoplasm | 2.4.2.7, 2.4.2.8 | (MA-139-294) or (MA-090-8) | -
5-nucleotidase | H+ + H2O + guanosine 5'-phosphate → orthophosphate + guanosine | cytoplasm | 3.1.3.5 | MA-073-322 | -
bis(5-nucleosyl)-tetraphosphatase (asymmetrical) | H+ + GTP C10H12N5O14P3 + guanosine 5'-phosphate → H2O + P1,P4-Bis(5-guanosyl) tetraphosphate | cytoplasm | 3.6.1.17 | MA-184-344 | -
5-nucleotidase | H+ + H2O + guanosine 5'-phosphate → orthophosphate + guanosine | cytoplasm | 3.1.3.5 | (MA-073-322) or (MA-317-43) | -
bis(5-nucleosyl)-tetraphosphatase (asymmetrical) | H2O + P1,P4-Bis(5'-xanthosyl) tetraphosphate ⇌ 2 H+ + xanthosine 5'-phosphate + xanthosine 5'-triphosphate | cytoplasm | 3.6.1.17 | MA-184-344 | -
dITP/XTP pyrophosphatase | H2O + xanthosine 5'-triphosphate → diphosphate + xanthosine 5'-phosphate | cytoplasm | 3.6.1.19 | MA-326-43 | -
5-aminoimidazole-4-carboxamide ribonucleotide (AICAR) transformylase / IMP cyclohydrolase | 1-(5'-phosphoribosyl)-5-formamido-4-imidazolecarboxamide ⇌ H2O + IMP | cytoplasm | 3.5.4.10 | MA-072-90 | -
Xanthine dehydrogenase | H2O + nad+ + hypoxanthine → H+ + NADH + xanthine | cytoplasm | 1.17.1.4 | MA-326-86 | -
xanthine oxidase | H2O + oxygen + hypoxanthine → hydrogen peroxide + xanthine | cytoplasm | 1.17.3.2 | MA-326-86 | -
bis(5-adenosyl)-triphosphatase | H2O + P1,P3-Bis(5'-adenosyl) triphosphate ⇌ H+ + adenosine 5'-diphosphate + adenosine 5'-monophosphate | cytoplasm | 3.6.1.29 | MA-334-163 | -
adenylate kinase | adenosine 5'-triphosphate + 2'-deoxyadenosine 5'-phosphate ⇌ adenosine 5'-diphosphate + 2'-deoxyadenosine 5'-diphosphate | cytoplasm | 2.7.4.3 | (MA-072-330) or (MA-334-247) | -
ATP adenylyltransferase | adenosine 5'-triphosphate + adenosine 5'-diphosphate ⇌ orthophosphate + P(1),P(4)-bis(5-adenosyl) tetraphosphate | cytoplasm | 2.7.7.53 | MA-139-86 | -
bis(5-nucleosyl)-tetraphosphatase (asymmetrical) | H2O + P(1),P(4)-bis(5-adenosyl) tetraphosphate → adenosine 5'-triphosphate + H+ + adenosine 5'-monophosphate | cytoplasm | 3.6.1.17 | MA-184-344 | -
phosphoribosylamine-glycine ligase | adenosine 5'-triphosphate + glycine + 5-phospho-d-ribosylamine → adenosine 5'-diphosphate + orthophosphate + 5'-phosphoribosylglycinamide | cytoplasm | 6.3.4.13 | MA-153-584 | -
Phosphoribosylglycinamide formyltransferase | 5'-phosphoribosylglycinamide + 10-formyltetrahydrofolate → H+ + tetrahydrofolate + 5'-phosphoribosyl-n-formylglycinamide | cytoplasm | 2.1.2.2 | MA-120-398 | -
phosphoribosylformylglycinamidine synthase | adenosine 5'-triphosphate + H2O + l-glutamine + 5'-phosphoribosyl-n-formylglycinamide → adenosine 5'-diphosphate + orthophosphate + l-glutamate + 2-formamido-n(1)-(5-phospho-d-ribosyl)acetamidine | cytoplasm | 6.3.5.3 | MA-320-114 | -
phosphoribosylformylglycinamidine cyclo-ligase | adenosine 5'-triphosphate + 2-formamido-n(1)-(5-phospho-d-ribosyl)acetamidine → adenosine 5'-diphosphate + orthophosphate + 5-amino-1-(5-phospho-d-ribosyl)imidazole | cytoplasm | 6.3.3.1 | MA-153-584 | -
phosphoribosylaminoimidazole carboxylase | H+ + 1-(5-phospho-d-ribosyl)-5-amino-4-imidazolecarboxylate ⇌ CO2 + 5-amino-1-(5-phospho-d-ribosyl)imidazole | cytoplasm | 4.1.1.21 | MA-268-29 | -
Nucleoside diphosphate kinase | adenosine 5'-triphosphate + CDP C9H12N3O11P2 → adenosine 5'-diphosphate + CTP C9H12N3O14P3 | cytoplasm | 2.7.4.6 | MA-120-261 | -
Nucleoside diphosphate kinase | adenosine 5'-triphosphate + 2'-deoxycytidine 5'-diphosphate → adenosine 5'-diphosphate + 2'-deoxycytidine 5'-triphosphate | cytoplasm | 2.7.4.6 | MA-120-261 | -
Nucleoside diphosphate kinase | adenosine 5'-triphosphate + 2'-deoxyguanosine 5'-diphosphate → adenosine 5'-diphosphate + 2'-deoxyguanosine 5'-triphosphate | cytoplasm | 2.7.4.6 | MA-120-261 | -
dITP/XTP pyrophosphatase | H2O + 2'-deoxyguanosine 5'-triphosphate → diphosphate + 2'-deoxyguanosine 5'-phosphate | cytoplasm | 3.6.1.19 | MA-326-43 | -
Nucleoside diphosphate kinase | adenosine 5'-triphosphate + deoxythymidine 5'-diphosphate → adenosine 5'-diphosphate + deoxythymidine 5'-triphosphate | cytoplasm | 2.7.4.6 | MA-120-261 | -
nucleoside-diphosphate kinase | adenosine 5'-triphosphate + 2'-deoxyuridine 5'-diphosphate → adenosine 5'-diphosphate + 2'-deoxyuridine 5'-triphosphate | cytoplasm | 2.7.4.6 | MA-120-261 | -
Nucleoside diphosphate kinase | adenosine 5'-triphosphate + IDP C10H11N4O11P2 → adenosine 5'-diphosphate + inosine triphosphate | cytoplasm | 2.7.4.6 | MA-120-261 | -
dITP/XTP pyrophosphatase | H2O + inosine triphosphate → H+ + diphosphate + IMP | cytoplasm | 3.6.1.19 | MA-326-43 | -
Nucleoside diphosphate kinase | adenosine 5'-triphosphate + UDP C9H11N2O12P2 → H+ + adenosine 5'-diphosphate + uridine 5'-triphosphate | cytoplasm | 2.7.4.6 | MA-120-261 | -
bis(5-nucleosyl)-tetraphosphatase (asymmetrical) | H2O + P1,P4-Bis(5'-uridyl) tetraphosphate ⇌ H+ + uridine 5'-triphosphate + uridine 5'-monophosphate | cytoplasm | 3.6.1.17 | MA-184-344 | -
5-nucleotidase | H+ + H2O + uridine 5'-monophosphate → orthophosphate + uridine | cytoplasm | 3.1.3.5 | MA-073-322 | -
Adenylate cyclase | adenosine 5'-triphosphate → diphosphate + cyclic-AMP | cytoplasm | 4.6.1.1 | (MA-189-7) or (MA-320-194) or (MA-139-7) | -
3,5-cyclic-nucleotide phosphodiesterase | H2O + cyclic-AMP → H+ + adenosine 5'-monophosphate | cytoplasm | 3.1.4.17 | MA-210-100 | -
ATP adenylyltransferase | adenosine 5'-triphosphate + 5'-adenylyl sulfate → H+ + adenosine 5'-diphosphate + 3'-phospho-5'-adenylyl sulfate | cytoplasm | 2.7.1.25 | MA-120-365 | -
adenosine 3,5-bisphosphate,sulfite:oxidized-thioredoxin oxidoreductase | H2O + 3'-phospho-5'-adenylyl sulfate → H+ + sulfate + adenosine 3',5'-bisphosphate | cytoplasm | 3.6.1.9 | - | -
adenylosuccinate lyase | (2s)-2-[5-amino-1-(5-phospho-beta-d-ribosyl)imidazole-4-carboxamido]succinic acid ⇌ fumarate + 5-amino-1-(5-phospho-d-ribosyl)imidazole-4-carboxamide | cytoplasm | 4.3.2.2 | MA-213-539 | -
phosphoribosylaminoimidazolecarboxamide formyltransferase | 5-amino-1-(5-phospho-d-ribosyl)imidazole-4-carboxamide + 10-formyltetrahydrofolate → tetrahydrofolate + 1-(5'-phosphoribosyl)-5-formamido-4-imidazolecarboxamide | cytoplasm | 2.1.2.3 | MA-072-90 | -
Adenosine deaminase | H+ + H2O + adenosine → ammonia + inosine | cytoplasm | 3.5.4.4 | MA-334-459 | -
5-nucleotidase | H2O + H+ + 2'-deoxyguanosine 5'-phosphate → orthophosphate + deoxyguanosine | extracellular | 3.1.3.5 | (MA-317-43) or (MA-073-322) | -
5-nucleotidase | H2O + H+ + deoxythymidine 5'-phosphate → orthophosphate + thymidine | extracellular | 3.1.3.5 | (MA-317-43) or (MA-073-322) | -
5-nucleotidase | H2O + H+ + IMP → orthophosphate + inosine | extracellular | 3.1.3.5 | (MA-317-43) or (MA-073-322) | -
5-nucleotidase | H2O + H+ + uridine 5'-monophosphate → orthophosphate + uridine | extracellular | 3.1.3.5 | (MA-317-43) or (MA-073-322) | -
5-nucleotidase | H2O + H+ + xanthosine 5'-phosphate → orthophosphate + xanthosine | extracellular | 3.1.3.5 | (MA-317-43) or (MA-073-322) | -
5-nucleotidase | H+ + H2O + deoxythymidine 5'-phosphate → orthophosphate + thymidine | cytoplasm | 3.1.3.5 | MA-073-322 | -
5-nucleotidase | H+ + H2O + 2'-deoxyadenosine 5'-phosphate → orthophosphate + 2'-deoxyadenosine | cytoplasm | 3.1.3.5 | MA-073-322 | -
5-nucleotidase | H2O + H+ + 2'-deoxyadenosine 5'-phosphate → orthophosphate + 2'-deoxyadenosine | extracellular | 3.1.3.5 | (MA-317-43) or (MA-073-322) | -
Purine-nucleoside phosphorylase | orthophosphate + deoxyuridine → H+ + 2-deoxy-d-ribose 1-phosphate + uracil | cytoplasm | 2.4.2.1 | (MA-173-30) or (MA-162-7) | -
IMP dehydrogenase | nad+ + H2O + IMP → NADH + H+ + xanthosine 5'-phosphate | mitochondrion | 1.1.1.205 | MA-153-115 | -
dITP/XTP pyrophosphatase | H2O + GTP C10H12N5O14P3 → H+ + diphosphate + guanosine 5'-phosphate | cytoplasm | 3.6.1.19 | MA-326-43 | -
dITP/XTP pyrophosphatase | H2O + 2'-deoxyinosine 5'-triphosphate → H+ + diphosphate + 2'-deoxy-5'-inosinic acid | cytoplasm | 3.6.1.19 | MA-326-43 | -
Xanthine dehydrogenase | H2O + nad+ + hypoxanthine → H+ + NADH + xanthine | peroxisome | 1.17.1.4 | MA-326-86 | -
xanthine dehydrogenase | H2O + nad+ + xanthine → H+ + NADH + urate;uric acid | peroxisome | 1.17.1.4 | MA-326-86 | -
xanthine oxidase | H2O + oxygen + xanthine → hydrogen peroxide + urate;uric acid | peroxisome | 1.17.3.2 | MA-326-86 | -
xanthine oxidase | H2O + oxygen + hypoxanthine → hydrogen peroxide + xanthine | peroxisome | 1.17.3.2 | MA-326-86 | -
GMP synthase | H2O + adenosine 5'-triphosphate + xanthosine 5'-phosphate + l-glutamine ⇌ 2 H+ + guanosine 5'-phosphate + l-glutamate + adenosine 5'-monophosphate + diphosphate | extracellular | 6.3.5.2 | MA-101-532 | -
5-nucleotidase | H2O + H+ + guanosine 5'-phosphate → orthophosphate + guanosine | extracellular | 3.1.3.5 | (MA-317-43) or (MA-073-322) | -
ribonucleoside-diphosphate reductase | reduced thioredoxin + CDP C9H12N3O11P2 → H+ + H2O + oxidized thioredoxin + 2'-deoxycytidine 5'-diphosphate | cytoplasm | 1.17.4.1 | MA-120-138 and MA-055-211 and MA-128-69 and MA-323-58 | -
ribonucleoside-diphosphate reductase | GDP C10H12N5O11P2 + reduced thioredoxin → H+ + H2O + oxidized thioredoxin + 2'-deoxyguanosine 5'-diphosphate | cytoplasm | 1.17.4.1 | MA-120-138 and MA-055-211 and MA-128-69 and MA-323-58 | -
exopolyphosphatase | H2O + guanosine 3'-diphosphate 5'-triphosphate ⇌ orthophosphate + guanosine 3',5'-bis(diphosphate) | cytoplasm | 3.6.1.11 | MA-055-320 | -
3,5-cyclic-nucleotide phosphodiesterase | H2O + 3',5'-cyclic CMP → H+ + cytidine-5'-monophosphate | cytoplasm | 3.1.4.17 | MA-210-100 | -
5-hydroxyisourate hydrolase | H2O [mitochondrion] + 5-hydroxyisourate [mitochondrion] → H+ [cytoplasm] + 5-hydroxy-2-oxo-4-ureido-2,5-dihydro-1H imidazole-5-carboxylate [mitochondrion] | several | 3.5.2.17 | (MA-090-153) or (MA-297-210) | -
no ec | H+ + 5-hydroxy-2-oxo-4-ureido-2,5-dihydro-1H imidazole-5-carboxylate → CO2 + (R)-Allantoin | cytoplasm | - | - | -
unknown | (R)-Allantoin ⇌ (S)-Allantoin | cytoplasm | 5.1.99.3 | - | -
Allantoinase | H2O + (S)-Allantoin → H+ + allantoate | cytoplasm | 3.5.2.5 | MA-090-220 | -
allantoicase | H2O + allantoate → Urea + (S)-Ureidoglycolate | cytoplasm | 3.5.3.4 | (MA-055-146) or (MA-055-309) or (MA-112-133) or (MA-101-60) | -
ureidoglycolate hydrolase | 2 H+ + H2O + (S)-Ureidoglycolate ⇌ CO2 + 2 ammonia + glyoxylate | cytoplasm | 3.5.3.19 | MA-189-214 | -
Adenylate cyclase | GTP C10H12N5O14P3 → diphosphate + 3',5'-cyclic GMP | cytoplasm | 4.6.1.1 | (MA-189-7) or (MA-320-194) or (MA-139-7) | -
3,5-cyclic-nucleotide phosphodiesterase | H2O + 3',5'-cyclic GMP → H+ + guanosine 5'-phosphate | cytoplasm | 3.1.4.17 | MA-210-100 | -
Adenosine deaminase | H+ + H2O + 5'-Deoxyadenosine → ammonia + deoxyinosine | cytoplasm | 3.5.4.4 | MA-334-459 | -
Transmembrane GTPase | H2O + GTP C10H12N5O14P3 → orthophosphate + GDP C10H12N5O11P2 | cytoplasm | - | MA-055-62 | -
Nucleoside diphosphate kinase | adenosine 5'-triphosphate + CDP C9H12N3O11P2 → adenosine 5'-diphosphate + CTP C9H12N3O14P3 | mitochondrion | 2.7.4.6 | MA-297-445 | -
Guanylate kinase | adenosine 5'-triphosphate + 2'-deoxyguanosine 5'-phosphate ⇌ adenosine 5'-diphosphate + 2'-deoxyguanosine 5'-diphosphate | mitochondrion | 2.7.4.8 | MA-067-55 | -
Guanylate kinase | adenosine 5'-triphosphate + H+ + guanosine 5'-phosphate ⇌ adenosine 5'-diphosphate + GDP C10H12N5O11P2 | mitochondrion | 2.7.4.8 | MA-067-55 | -
Adenylate kinase | 2 adenosine 5'-diphosphate ⇌ adenosine 5'-triphosphate + adenosine 5'-monophosphate + H+ | mitochondrion | 2.7.4.3 | MA-072-330 | -
Nucleoside diphosphate kinase | adenosine 5'-triphosphate + H+ + 2'-deoxyadenosine 5'-diphosphate → adenosine 5'-diphosphate + 2'-deoxyadenosine 5'-triphosphate | mitochondrion | 2.7.4.6 | MA-297-445 | -
adenylate kinase | adenosine 5'-triphosphate + 2'-deoxyadenosine 5'-phosphate ⇌ adenosine 5'-diphosphate + 2'-deoxyadenosine 5'-diphosphate | mitochondrion | 2.7.4.3 | MA-072-330 | -
Nucleoside diphosphate kinase | adenosine 5'-triphosphate + 2'-deoxycytidine 5'-diphosphate → adenosine 5'-diphosphate + 2'-deoxycytidine 5'-triphosphate | mitochondrion | 2.7.4.6 | MA-297-445 | -
Nucleoside diphosphate kinase | adenosine 5'-triphosphate + 2'-deoxyguanosine 5'-diphosphate → adenosine 5'-diphosphate + 2'-deoxyguanosine 5'-triphosphate | mitochondrion | 2.7.4.6 | MA-297-445 | -
Nucleoside diphosphate kinase | adenosine 5'-triphosphate + deoxythymidine 5'-diphosphate → adenosine 5'-diphosphate + deoxythymidine 5'-triphosphate | mitochondrion | 2.7.4.6 | MA-297-445 | -
nucleoside-diphosphate kinase | adenosine 5'-triphosphate + 2'-deoxyuridine 5'-diphosphate → adenosine 5'-diphosphate + 2'-deoxyuridine 5'-triphosphate | mitochondrion | 2.7.4.6 | MA-297-445 | -
Nucleoside diphosphate kinase | adenosine 5'-triphosphate + GDP C10H12N5O11P2 → adenosine 5'-diphosphate + GTP C10H12N5O14P3 | mitochondrion | 2.7.4.6 | MA-297-445 | -
Nucleoside diphosphate kinase | adenosine 5'-triphosphate + IDP C10H11N4O11P2 → adenosine 5'-diphosphate + inosine triphosphate | mitochondrion | 2.7.4.6 | MA-297-445 | -
Nucleoside diphosphate kinase | adenosine 5'-triphosphate + UDP C9H11N2O12P2 → adenosine 5'-diphosphate + uridine 5'-triphosphate | mitochondrion | 2.7.4.6 | MA-297-445 | -
ATP adenylyltransferase | adenosine 5'-triphosphate + 5'-adenylyl sulfate → H+ + adenosine 5'-diphosphate + 3'-phospho-5'-adenylyl sulfate | mitochondrion | 2.7.1.25 | MA-120-365 | -

Subsystem: Nucleotide Metabolism:Purine metabolism